Biosynthesis of secondary metabolites - Alloacidobacterium dinghuense (part 1 of 3)
KEGG pathway adin01110
Organism: Alloacidobacterium dinghuense (Prokaryotes > Bacteria > Acidobacteriota > Alloacidobacterium)
Derived from the reference map by orthology, which does not show that the pathway is active here.
Class: Pathway map

Valine/isoleucine biosynthesis, pyruvate => valine / 2-oxobutanoate => isoleucine (module M00019, complete in this genome):
1. Pyruvate <=> (S)-2-Acetolactate. (S)-2-Acetolactate + CO2 <=> 2 Pyruvate (R00226, EC 2.2.1.6). Catalysed by acetolactate synthase I/II/III large subunit: ilvB (H7849_00850); acetolactate synthase I/III small subunit: ilvN (H7849_00845).
2. (S)-2-Acetolactate <=> 3-Hydroxy-3-methyl-2-oxobutanoic acid (R05071, EC 1.1.1.86). Catalysed by ketol-acid reductoisomerase: ilvC (H7849_00840).
3. 3-Hydroxy-3-methyl-2-oxobutanoic acid <=> (R)-2,3-Dihydroxy-3-methylbutanoate. (R)-2,3-Dihydroxy-3-methylbutanoate + NADP+ <=> 3-Hydroxy-3-methyl-2-oxobutanoic acid + NADPH + H+ (R04440, EC 1.1.1.86). Catalysed by ketol-acid reductoisomerase: ilvC.
- Alternative to steps 2-3: (S)-2-Acetolactate => (R)-2,3-Dihydroxy-3-methylbutanoate. (R)-2,3-Dihydroxy-3-methylbutanoate + NADP+ <=> (S)-2-Acetolactate + NADPH + H+ (R04439, EC 1.1.1.86). Catalysed by ketol-acid reductoisomerase: ilvC.
4. (R)-2,3-Dihydroxy-3-methylbutanoate <=> 3-Methyl-2-oxobutanoic acid. (R)-2,3-Dihydroxy-3-methylbutanoate <=> 3-Methyl-2-oxobutanoic acid + H2O (R04441, EC 4.2.1.9). Catalysed by dihydroxy-acid dehydratase: ilvD (H7849_00855).
5. 3-Methyl-2-oxobutanoic acid <=> L-Valine. L-Valine + 2-Oxoglutarate <=> 3-Methyl-2-oxobutanoic acid + L-Glutamate (R01214, EC 2.6.1.42). Catalysed by branched-chain amino acid aminotransferase: H7849_16630.
6. New starting compound: 2-Oxobutanoate <=> (S)-2-Aceto-2-hydroxybutanoate. Pyruvate + 2-Oxobutanoate <=> (S)-2-Aceto-2-hydroxybutanoate + CO2 (R08648, EC 2.2.1.6). Catalysed by acetolactate synthase I/II/III large subunit: ilvB; acetolactate synthase I/III small subunit: ilvN.
7. (S)-2-Aceto-2-hydroxybutanoate <=> (R)-3-Hydroxy-3-methyl-2-oxopentanoate (R05069, EC 1.1.1.86). Catalysed by ketol-acid reductoisomerase: ilvC.
8. (R)-3-Hydroxy-3-methyl-2-oxopentanoate <=> (R)-2,3-Dihydroxy-3-methylpentanoate. (R)-2,3-Dihydroxy-3-methylpentanoate + NADP+ <=> (R)-3-Hydroxy-3-methyl-2-oxopentanoate + NADPH + H+ (R05068, EC 1.1.1.86). Catalysed by ketol-acid reductoisomerase: ilvC.
9. (R)-2,3-Dihydroxy-3-methylpentanoate <=> (S)-3-Methyl-2-oxopentanoic acid. (R)-2,3-Dihydroxy-3-methylpentanoate <=> (S)-3-Methyl-2-oxopentanoic acid + H2O (R05070, EC 4.2.1.9). Catalysed by dihydroxy-acid dehydratase: ilvD.
10. (S)-3-Methyl-2-oxopentanoic acid <=> L-Isoleucine. L-Isoleucine + 2-Oxoglutarate <=> (S)-3-Methyl-2-oxopentanoic acid + L-Glutamate (R02199, EC 2.6.1.42). Catalysed by branched-chain amino acid aminotransferase: H7849_16630.

Siroheme biosynthesis, glutamyl-tRNA => siroheme (module M00846, complete in this genome):
1. L-Glutamyl-tRNA(Glu) <=> (S)-4-Amino-5-oxopentanoate. L-Glutamyl-tRNA(Glu) + NADPH + H+ <=> (S)-4-Amino-5-oxopentanoate + tRNA(Glu) + NADP+ (R04109, EC 1.2.1.70). Catalysed by glutamyl-tRNA reductase: H7849_08600.
2. (S)-4-Amino-5-oxopentanoate <=> 5-Aminolevulinate. 5-Aminolevulinate <=> (S)-4-Amino-5-oxopentanoate (R02272, EC 5.4.3.8). Catalysed by glutamate-1-semialdehyde 2,1-aminomutase: hemL (H7849_24285).
3. 5-Aminolevulinate <=> Porphobilinogen. 2 5-Aminolevulinate <=> Porphobilinogen + 2 H2O (R00036, EC 4.2.1.24). Catalysed by porphobilinogen synthase: hemB (H7849_21455).
4. Porphobilinogen <=> Hydroxymethylbilane. 4 Porphobilinogen + H2O <=> Hydroxymethylbilane + 4 Ammonia (R00084, EC 2.5.1.61). Catalysed by hydroxymethylbilane synthase: hemC (H7849_08595).
5. Hydroxymethylbilane <=> Uroporphyrinogen III. Hydroxymethylbilane <=> Uroporphyrinogen III + H2O (R03165, EC 4.2.1.75). Catalysed by uroporphyrinogen-III synthase: H7849_24190; uroporphyrinogen III methyltransferase / synthase: H7849_08590.
6. Uroporphyrinogen III <=> Precorrin 2. 2 S-Adenosyl-L-methionine + Uroporphyrinogen III <=> 2 S-Adenosyl-L-homocysteine + Precorrin 2 (R03194, EC 2.1.1.107). Catalysed by uroporphyrin-III C-methyltransferase / precorrin-2 dehydrogenase / sirohydrochlorin ferrochelatase: cobA (H7849_03285); uroporphyrinogen III methyltransferase / synthase: H7849_08590.
7. Precorrin 2 <=> Sirohydrochlorin. Precorrin 2 + NAD+ <=> Sirohydrochlorin + NADH + H+ (R03947, EC 1.3.1.76). Catalysed by uroporphyrin-III C-methyltransferase / precorrin-2 dehydrogenase / sirohydrochlorin ferrochelatase: cobA; precorrin-2 dehydrogenase: H7849_25665.
8. Sirohydrochlorin <=> Siroheme. Siroheme + 2 H+ <=> Fe2+ + Sirohydrochlorin (R02864, EC 4.99.1.4). Catalysed by uroporphyrin-III C-methyltransferase / precorrin-2 dehydrogenase / sirohydrochlorin ferrochelatase: cobA.

Threonine biosynthesis, aspartate => homoserine => threonine (module M00018, complete in this genome):
1. L-Aspartate <=> 4-Phospho-L-aspartate. ATP + L-Aspartate <=> ADP + 4-Phospho-L-aspartate (R00480, EC 2.7.2.4). Catalysed by aspartate kinase: lysC (H7849_00390).
2. 4-Phospho-L-aspartate <=> L-Aspartate 4-semialdehyde. L-Aspartate 4-semialdehyde + Orthophosphate + NADP+ <=> 4-Phospho-L-aspartate + NADPH + H+ (R02291, EC 1.2.1.11). Catalysed by aspartate-semialdehyde dehydrogenase: asd (H7849_00395), H7849_01085.
3. L-Aspartate 4-semialdehyde <=> L-Homoserine. L-Homoserine + NAD+ <=> L-Aspartate 4-semialdehyde + NADH + H+ (R01773, EC 1.1.1.3). Catalysed by homoserine dehydrogenase: H7849_12400. Alternatively: L-Homoserine + NADP+ <=> L-Aspartate 4-semialdehyde + NADPH + H+ (R01775, EC 1.1.1.3). Catalysed by homoserine dehydrogenase: H7849_12400.
4. L-Homoserine <=> O-Phospho-L-homoserine. ATP + L-Homoserine <=> ADP + O-Phospho-L-homoserine (R01771, EC 2.7.1.39). Catalysed by homoserine kinase: thrB (H7849_09870).
5. O-Phospho-L-homoserine <=> L-Threonine. O-Phospho-L-homoserine + H2O <=> L-Threonine + Orthophosphate (R01466, EC 4.2.3.1). Catalysed by threonine synthase: H7849_00525, thrC (H7849_09875), H7849_26120.

Ornithine-ammonia cycle (module M00978, complete in this genome):
1. Ammonia <=> L-Glutamine. ATP + L-Glutamate + Ammonia <=> ADP + Orthophosphate + L-Glutamine (R00253, EC 6.3.1.2). Catalysed by glutamine synthetase: H7849_06845.
2. L-Glutamine <=> Carbamoyl phosphate. 2 ATP + L-Glutamine + HCO3- + H2O <=> 2 ADP + Orthophosphate + L-Glutamate + Carbamoyl phosphate (R00575, EC 6.3.5.5). Catalysed by carbamoyl-phosphate synthase large subunit: carB (H7849_12105); carbamoyl-phosphate synthase small subunit: carA (H7849_12115).
3. Carbamoyl phosphate <=> L-Citrulline. Carbamoyl phosphate + L-Ornithine <=> Orthophosphate + L-Citrulline (R01398, EC 2.1.3.3). Catalysed by ornithine carbamoyltransferase: argF (H7849_08170).
4. L-Citrulline <=> N-(L-Arginino)succinate. ATP + L-Citrulline + L-Aspartate <=> AMP + Diphosphate + N-(L-Arginino)succinate (R01954, EC 6.3.4.5). Catalysed by argininosuccinate synthase: argG (H7849_08175).
5. N-(L-Arginino)succinate <=> L-Arginine. N-(L-Arginino)succinate <=> Fumarate + L-Arginine (R01086, EC 4.3.2.1). Catalysed by argininosuccinate lyase: argH (H7849_08180).
6. L-Arginine <=> CO2 + Ammonia. L-Arginine + 2 H2O <=> L-Ornithine + CO2 + 2 Ammonia (R13308, EC 3.5.3.27). Catalysed by arginine dihydrolase: H7849_09335.

Leucine biosynthesis, 2-oxoisovalerate => 2-oxoisocaproate (module M00432, complete in this genome):
1. 3-Methyl-2-oxobutanoic acid + Acetyl-CoA <=> alpha-Isopropylmalate. alpha-Isopropylmalate + CoA <=> Acetyl-CoA + 3-Methyl-2-oxobutanoic acid + H2O (R01213, EC 2.3.3.13). Catalysed by 2-isopropylmalate synthase: H7849_00875.
2. alpha-Isopropylmalate <=> (2R,3S)-3-Isopropylmalate. alpha-Isopropylmalate <=> 2-Isopropylmaleate + H2O (R03968, EC 4.2.1.33). Catalysed by 3-isopropylmalate/(R)-2-methylmalate dehydratase large subunit: leuC (H7849_00865); 3-isopropylmalate/(R)-2-methylmalate dehydratase small subunit: leuD (H7849_00860). Then: (2R,3S)-3-Isopropylmalate <=> 2-Isopropylmaleate + H2O (R04001, EC 4.2.1.33). Catalysed by 3-isopropylmalate/(R)-2-methylmalate dehydratase large subunit: leuC; 3-isopropylmalate/(R)-2-methylmalate dehydratase small subunit: leuD.
3. (2R,3S)-3-Isopropylmalate => 4-Methyl-2-oxopentanoate. (2R,3S)-3-Isopropylmalate + NAD+ <=> (2S)-2-Isopropyl-3-oxosuccinate + NADH + H+ (R04426, EC 1.1.1.85). Catalysed by 3-isopropylmalate dehydrogenase: leuB (H7849_00870). Then: 4-Methyl-2-oxopentanoate + CO2 <=> (2S)-2-Isopropyl-3-oxosuccinate (R01652). Non-enzymatic.

dTDP-L-Rha biosynthesis, Glc-1P => dTDP-L-Rha (module M00793, complete in this genome):
1. D-Glucose 1-phosphate <=> dTDP-glucose. dTTP + D-Glucose 1-phosphate <=> Diphosphate + dTDP-glucose (R02328, EC 2.7.7.24). Catalysed by glucose-1-phosphate thymidylyltransferase: rfbA (H7849_25860).
2. dTDP-glucose <=> dTDP-4-oxo-6-deoxy-D-glucose. dTDP-glucose <=> dTDP-4-oxo-6-deoxy-D-glucose + H2O (R06513, EC 4.2.1.46). Catalysed by dTDP-glucose 4,6-dehydratase: H7849_09670, rfbB (H7849_25855).
3. dTDP-4-oxo-6-deoxy-D-glucose <=> dTDP-4-dehydro-beta-L-rhamnose (R06514, EC 5.1.3.13). Catalysed by dTDP-4-dehydrorhamnose 3,5-epimerase: rfbC (H7849_06030), rfbC (H7849_25865).
4. dTDP-4-dehydro-beta-L-rhamnose <=> dTDP-L-rhamnose. dTDP-L-rhamnose + NADP+ <=> dTDP-4-dehydro-beta-L-rhamnose + NADPH + H+ (R02777, EC 1.1.1.133). Catalysed by dTDP-4-dehydrorhamnose reductase: rfbD (H7849_25870).

Heme biosynthesis, plants and bacteria, glutamate => heme (module M00121, partly present):
1. L-Glutamate <=> L-Glutamyl-tRNA(Glu). tRNA(Glu) + L-Glutamate + ATP <=> L-Glutamyl-tRNA(Glu) + Diphosphate + AMP (R05578, EC 6.1.1.17). Catalysed by glutamyl-tRNA synthetase: H7849_12915, gluQRS (H7849_19750).
2. L-Glutamyl-tRNA(Glu) <=> (S)-4-Amino-5-oxopentanoate. Reaction R04109 (H7849_08600), as in step 1 of module M00846.
3. (S)-4-Amino-5-oxopentanoate <=> 5-Aminolevulinate. Reaction R02272 (hemL), as in step 2 of module M00846.
4. 5-Aminolevulinate <=> Porphobilinogen. Reaction R00036 (hemB), as in step 3 of module M00846.
5. Porphobilinogen <=> Hydroxymethylbilane. Reaction R00084 (hemC), as in step 4 of module M00846.
6. Hydroxymethylbilane <=> Uroporphyrinogen III. Reaction R03165 (H7849_24190, H7849_08590), as in step 5 of module M00846.
7. Uroporphyrinogen III <=> Coproporphyrinogen III. Uroporphyrinogen III <=> Coproporphyrinogen III + 4 CO2 (R03197, EC 4.1.1.37). Catalysed by uroporphyrinogen decarboxylase: hemE (H7849_02540).
8. Coproporphyrinogen III <=> Protoporphyrinogen IX. Reaction R03220 or R06895. No gene is listed for this step.
9. Protoporphyrinogen IX <=> Protoporphyrin. Protoporphyrinogen IX + 3 Oxygen <=> Protoporphyrin + 3 Hydrogen peroxide (R03222, EC 1.3.3.4). Catalysed by protoporphyrinogen/coproporphyrinogen III oxidase: hemG (H7849_02550).
10. Protoporphyrin <=> Heme. Protoporphyrin + Fe2+ <=> Heme + 2 H+ (R00310, EC 4.98.1.1). Catalysed by protoporphyrin/coproporphyrin ferrochelatase: hemH (H7849_02545).

Riboflavin biosynthesis, plants and bacteria, GTP => riboflavin/FMN/FAD (module M00125, partly present):
1. GTP <=> 2,5-Diamino-6-(5-phospho-D-ribosylamino)pyrimidin-4(3H)-one. GTP + 4 H2O <=> Formate + 2,5-Diamino-6-(5-phospho-D-ribosylamino)pyrimidin-4(3H)-one + 2 Orthophosphate (R00425, EC 3.5.4.25). Catalysed by GTP cyclohydrolase II: ribA (H7849_07205); 3,4-dihydroxy 2-butanone 4-phosphate synthase / GTP cyclohydrolase II: ribB (H7849_12015).
2. 2,5-Diamino-6-(5-phospho-D-ribosylamino)pyrimidin-4(3H)-one <=> 5-Amino-6-(5'-phosphoribosylamino)uracil. 2,5-Diamino-6-(5-phospho-D-ribosylamino)pyrimidin-4(3H)-one + H2O <=> 5-Amino-6-(5'-phosphoribosylamino)uracil + Ammonia (R03459, EC 3.5.4.26). Catalysed by diaminohydroxyphosphoribosylaminopyrimidine deaminase / 5-amino-6-(5-phosphoribosylamino)uracil reductase: ribD (H7849_00810).
3. 5-Amino-6-(5'-phosphoribosylamino)uracil <=> 5-Amino-6-(5'-phospho-D-ribitylamino)uracil. 5-Amino-6-(5'-phospho-D-ribitylamino)uracil + NADP+ <=> 5-Amino-6-(5'-phosphoribosylamino)uracil + NADPH + H+ (R03458, EC 1.1.1.193). Catalysed by diaminohydroxyphosphoribosylaminopyrimidine deaminase / 5-amino-6-(5-phosphoribosylamino)uracil reductase: ribD.
4. 5-Amino-6-(5'-phospho-D-ribitylamino)uracil <=> 5-Amino-6-(1-D-ribitylamino)uracil. Reaction R07280. No gene is listed for this step.
5. New starting compound: D-Ribulose 5-phosphate <=> L-3,4-Dihydroxybutan-2-one 4-phosphate. D-Ribulose 5-phosphate <=> L-3,4-Dihydroxybutan-2-one 4-phosphate + Formate (R07281, EC 4.1.99.12). Catalysed by 3,4-dihydroxy 2-butanone 4-phosphate synthase / GTP cyclohydrolase II: ribB.
6. 5-Amino-6-(1-D-ribitylamino)uracil + L-3,4-Dihydroxybutan-2-one 4-phosphate <=> 6,7-Dimethyl-8-(D-ribityl)lumazine. 5-Amino-6-(1-D-ribitylamino)uracil + L-3,4-Dihydroxybutan-2-one 4-phosphate <=> 6,7-Dimethyl-8-(D-ribityl)lumazine + 2 H2O + Orthophosphate (R04457, EC 2.5.1.78). Catalysed by 6,7-dimethyl-8-ribityllumazine synthase: H7849_18355.
7. 6,7-Dimethyl-8-(D-ribityl)lumazine <=> Riboflavin. 2 6,7-Dimethyl-8-(D-ribityl)lumazine <=> Riboflavin + 5-Amino-6-(1-D-ribitylamino)uracil (R00066, EC 2.5.1.9). Catalysed by riboflavin synthase: H7849_00815.
8. Riboflavin <=> FMN. ATP + Riboflavin <=> ADP + FMN (R00549, EC 2.7.1.26). Catalysed by riboflavin kinase / FMN adenylyltransferase: ribF (H7849_14715).
9. FMN <=> FAD. ATP + FMN <=> Diphosphate + FAD (R00161, EC 2.7.7.2). Catalysed by riboflavin kinase / FMN adenylyltransferase: ribF.

Histidine biosynthesis, PRPP => histidine (module M00026, partly present):
1. 5-Phospho-alpha-D-ribose 1-diphosphate <=> 1-(5-Phospho-D-ribosyl)-ATP. 1-(5-Phospho-D-ribosyl)-ATP + Diphosphate <=> ATP + 5-Phospho-alpha-D-ribose 1-diphosphate (R01071, EC 2.4.2.17). Catalysed by ATP phosphoribosyltransferase: H7849_18435.
2. 1-(5-Phospho-D-ribosyl)-ATP <=> Phosphoribosyl-AMP. Reaction R04035. No gene is listed for this step.
3. Phosphoribosyl-AMP <=> 5-(5-Phospho-D-ribosylaminoformimino)-1-(5-phosphoribosyl)-imidazole-4-carboxamide. Phosphoribosyl-AMP + H2O <=> 5-(5-Phospho-D-ribosylaminoformimino)-1-(5-phosphoribosyl)-imidazole-4-carboxamide (R04037, EC 3.5.4.19). Catalysed by phosphoribosyl-AMP cyclohydrolase: hisI (H7849_18440).
4. 5-(5-Phospho-D-ribosylaminoformimino)-1-(5-phosphoribosyl)-imidazole-4-carboxamide <=> N-(5'-Phospho-D-1'-ribulosylformimino)-5-amino-1-(5''-phospho-D-ribosyl)-4-imidazolecarboxamide (R04640, EC 5.3.1.16). Catalysed by phosphoribosylformimino-5-aminoimidazole carboxamide ribotide isomerase: H7849_18405.
5. N-(5'-Phospho-D-1'-ribulosylformimino)-5-amino-1-(5''-phospho-D-ribosyl)-4-imidazolecarboxamide <=> D-erythro-1-(Imidazol-4-yl)glycerol 3-phosphate. N-(5'-Phospho-D-1'-ribulosylformimino)-5-amino-1-(5''-phospho-D-ribosyl)-4-imidazolecarboxamide + L-Glutamine <=> D-erythro-1-(Imidazol-4-yl)glycerol 3-phosphate + 1-(5'-Phosphoribosyl)-5-amino-4-imidazolecarboxamide + L-Glutamate (R04558, EC 4.3.2.10). Catalysed by imidazole glycerol-phosphate synthase subunit HisF: hisF (H7849_18410); imidazole glycerol-phosphate synthase subunit HisH: hisH (H7849_18415).
6. D-erythro-1-(Imidazol-4-yl)glycerol 3-phosphate <=> 3-(Imidazol-4-yl)-2-oxopropyl phosphate. D-erythro-1-(Imidazol-4-yl)glycerol 3-phosphate <=> 3-(Imidazol-4-yl)-2-oxopropyl phosphate + H2O (R03457, EC 4.2.1.19). Catalysed by imidazoleglycerol-phosphate dehydratase: hisB (H7849_18420).
7. 3-(Imidazol-4-yl)-2-oxopropyl phosphate <=> L-Histidinol phosphate. L-Histidinol phosphate + 2-Oxoglutarate <=> 3-(Imidazol-4-yl)-2-oxopropyl phosphate + L-Glutamate (R03243, EC 2.6.1.9). Catalysed by histidinol-phosphate aminotransferase: H7849_04905, H7849_15815, hisC (H7849_18425).
8. L-Histidinol phosphate <=> L-Histidinol. Reaction R03013. No gene is listed for this step.
9. L-Histidinol <=> L-Histidinal. L-Histidinol + NAD+ <=> L-Histidinal + NADH + H+ (R03012, EC 1.1.1.23). Catalysed by histidinol dehydrogenase: hisD (H7849_18430).
10. L-Histidinal <=> L-Histidine. L-Histidinal + H2O + NAD+ <=> L-Histidine + NADH + H+ (R01163, EC 1.1.1.23). Catalysed by histidinol dehydrogenase: hisD.

C5 isoprenoid biosynthesis, non-mevalonate pathway (module M00096, partly present):
1. D-Glyceraldehyde 3-phosphate + Pyruvate <=> 1-Deoxy-D-xylulose 5-phosphate. Pyruvate + D-Glyceraldehyde 3-phosphate <=> 1-Deoxy-D-xylulose 5-phosphate + CO2 (R05636, EC 2.2.1.7). Catalysed by 1-deoxy-D-xylulose-5-phosphate synthase: H7849_00935.
2. 1-Deoxy-D-xylulose 5-phosphate <=> 2-C-Methyl-D-erythritol 4-phosphate. 2-C-Methyl-D-erythritol 4-phosphate + NADP+ <=> 1-Deoxy-D-xylulose 5-phosphate + NADPH + H+ (R05688, EC 1.1.1.267). Catalysed by 1-deoxy-D-xylulose-5-phosphate reductoisomerase: H7849_12610.
3. 2-C-Methyl-D-erythritol 4-phosphate <=> 4-(Cytidine 5'-diphospho)-2-C-methyl-D-erythritol. 2-C-Methyl-D-erythritol 4-phosphate + CTP <=> 4-(Cytidine 5'-diphospho)-2-C-methyl-D-erythritol + Diphosphate (R05633, EC 2.7.7.60). Catalysed by 2-C-methyl-D-erythritol 4-phosphate cytidylyltransferase: ispD (H7849_12895).
4. 4-(Cytidine 5'-diphospho)-2-C-methyl-D-erythritol <=> 2-Phospho-4-(cytidine 5'-diphospho)-2-C-methyl-D-erythritol. 4-(Cytidine 5'-diphospho)-2-C-methyl-D-erythritol + ATP <=> 2-Phospho-4-(cytidine 5'-diphospho)-2-C-methyl-D-erythritol + ADP (R05634, EC 2.7.1.148). Catalysed by 4-diphosphocytidyl-2-C-methyl-D-erythritol kinase: ispE (H7849_18660).
5. 2-Phospho-4-(cytidine 5'-diphospho)-2-C-methyl-D-erythritol <=> 2-C-Methyl-D-erythritol 2,4-cyclodiphosphate. 2-Phospho-4-(cytidine 5'-diphospho)-2-C-methyl-D-erythritol <=> 2-C-Methyl-D-erythritol 2,4-cyclodiphosphate + CMP (R05637, EC 4.6.1.12). Catalysed by 2-C-methyl-D-erythritol 2,4-cyclodiphosphate synthase: ispF (H7849_12900).
6. 2-C-Methyl-D-erythritol 2,4-cyclodiphosphate <=> 1-Hydroxy-2-methyl-2-butenyl 4-diphosphate. 2-C-Methyl-D-erythritol 2,4-cyclodiphosphate + 2 Reduced ferredoxin <=> 1-Hydroxy-2-methyl-2-butenyl 4-diphosphate + H2O + 2 Oxidized ferredoxin (R08689, EC 1.17.7.1). Catalysed by (E)-4-hydroxy-3-methylbut-2-enyl-diphosphate synthase: ispG (H7849_03205). Alternatively: 1-Hydroxy-2-methyl-2-butenyl 4-diphosphate + H2O + Oxidized flavodoxin <=> 2-C-Methyl-D-erythritol 2,4-cyclodiphosphate + Reduced flavodoxin (R10859, EC 1.17.7.3). Catalysed by (E)-4-hydroxy-3-methylbut-2-enyl-diphosphate synthase: ispG.
7. 1-Hydroxy-2-methyl-2-butenyl 4-diphosphate <=> Isopentenyl diphosphate. 1-Hydroxy-2-methyl-2-butenyl 4-diphosphate + 2 Reduced ferredoxin + 2 H+ <=> Isopentenyl diphosphate + 2 Oxidized ferredoxin + H2O (R05884, EC 1.17.7.4). Catalysed by 4-hydroxy-3-methylbut-2-en-1-yl diphosphate reductase: H7849_03030.
8. Isopentenyl diphosphate <=> Dimethylallyl diphosphate. Reaction R01123. No gene is listed for this step.

Lysine biosynthesis, DAP aminotransferase pathway, aspartate => lysine (module M00527, partly present):
1. L-Aspartate <=> 4-Phospho-L-aspartate. Reaction R00480 (lysC), as in step 1 of module M00018.
2. 4-Phospho-L-aspartate <=> L-Aspartate 4-semialdehyde. Reaction R02291 (asd, H7849_01085), as in step 2 of module M00018.
3. L-Aspartate 4-semialdehyde <=> (2S,4S)-4-Hydroxy-2,3,4,5-tetrahydrodipicolinate. L-Aspartate 4-semialdehyde + Pyruvate <=> (2S,4S)-4-Hydroxy-2,3,4,5-tetrahydrodipicolinate + H2O (R10147, EC 4.3.3.7). Catalysed by 4-hydroxy-tetrahydrodipicolinate synthase: H7849_00380, H7849_12095.
4. (2S,4S)-4-Hydroxy-2,3,4,5-tetrahydrodipicolinate <=> 2,3,4,5-Tetrahydrodipicolinate. 2,3,4,5-Tetrahydrodipicolinate + NAD+ + H2O <=> (2S,4S)-4-Hydroxy-2,3,4,5-tetrahydrodipicolinate + NADH + H+ (R04198, EC 1.17.1.8). Catalysed by 4-hydroxy-tetrahydrodipicolinate reductase: H7849_00385. Alternatively: 2,3,4,5-Tetrahydrodipicolinate + NADP+ + H2O <=> (2S,4S)-4-Hydroxy-2,3,4,5-tetrahydrodipicolinate + NADPH + H+ (R04199, EC 1.17.1.8). Catalysed by 4-hydroxy-tetrahydrodipicolinate reductase: H7849_00385.
5. 2,3,4,5-Tetrahydrodipicolinate <=> LL-2,6-Diaminoheptanedioate. Reaction R07613. No gene is listed for this step.
6. LL-2,6-Diaminoheptanedioate <=> meso-2,6-Diaminoheptanedioate (R02735, EC 5.1.1.7). Catalysed by diaminopimelate epimerase: dapF (H7849_14670).
7. meso-2,6-Diaminoheptanedioate <=> L-Lysine. meso-2,6-Diaminoheptanedioate <=> L-Lysine + CO2 (R00451, EC 4.1.1.20). Catalysed by diaminopimelate decarboxylase: lysA (H7849_09085).

Tryptophan biosynthesis, chorismate => tryptophan (module M00023, partly present):
1. Chorismate <=> Anthranilate. Chorismate + Ammonia <=> Anthranilate + Pyruvate + H2O (R00985, EC 4.1.3.27). Catalysed by anthranilate synthase component I: trpE (H7849_02645). Alternatively: Chorismate + L-Glutamine <=> Anthranilate + Pyruvate + L-Glutamate (R00986, EC 4.1.3.27). Catalysed by anthranilate synthase component I: trpE.
2. Anthranilate <=> N-(5-Phospho-D-ribosyl)anthranilate. N-(5-Phospho-D-ribosyl)anthranilate + Diphosphate <=> Anthranilate + 5-Phospho-alpha-D-ribose 1-diphosphate (R01073, EC 2.4.2.18). Catalysed by anthranilate phosphoribosyltransferase: trpD (H7849_24465).
3. N-(5-Phospho-D-ribosyl)anthranilate <=> 1-(2-Carboxyphenylamino)-1-deoxy-D-ribulose 5-phosphate (R03509, EC 5.3.1.24). Catalysed by phosphoribosylanthranilate isomerase: H7849_23740.
4. 1-(2-Carboxyphenylamino)-1-deoxy-D-ribulose 5-phosphate <=> Indoleglycerol phosphate. 1-(2-Carboxyphenylamino)-1-deoxy-D-ribulose 5-phosphate <=> Indoleglycerol phosphate + CO2 + H2O (R03508, EC 4.1.1.48). Catalysed by indole-3-glycerol phosphate synthase: trpC (H7849_23745).
5. Indoleglycerol phosphate <=> L-Tryptophan. L-Serine + Indoleglycerol phosphate <=> L-Tryptophan + D-Glyceraldehyde 3-phosphate + H2O (R02722, EC 4.2.1.20). Catalysed by tryptophan synthase alpha chain: H7849_23730; tryptophan synthase beta chain: trpB (H7849_23735).

Shikimate pathway, phosphoenolpyruvate + erythrose-4P => chorismate (module M00022, partly present):
1. Phosphoenolpyruvate + D-Erythrose 4-phosphate <=> 2-Dehydro-3-deoxy-D-arabino-heptonate 7-phosphate. Phosphoenolpyruvate + D-Erythrose 4-phosphate + H2O <=> 2-Dehydro-3-deoxy-D-arabino-heptonate 7-phosphate + Orthophosphate (R01826, EC 2.5.1.54). Catalysed by 3-deoxy-7-phosphoheptulonate synthase: H7849_08900; 3-deoxy-7-phosphoheptulonate synthase: aroF (H7849_03295), aroF (H7849_23720).
2. 2-Dehydro-3-deoxy-D-arabino-heptonate 7-phosphate <=> 3-Dehydroquinate. 2-Dehydro-3-deoxy-D-arabino-heptonate 7-phosphate <=> 3-Dehydroquinate + Orthophosphate (R03083, EC 4.2.3.4). Catalysed by 3-dehydroquinate synthase: aroB (H7849_24545).
3. 3-Dehydroquinate <=> 3-Dehydroshikimate. Reaction R03084. No gene is listed for this step.
4. 3-Dehydroshikimate <=> Shikimate. Reaction R02413. No gene is listed for this step.
5. Shikimate <=> Shikimate 3-phosphate. ATP + Shikimate <=> ADP + Shikimate 3-phosphate (R02412, EC 2.7.1.71). Catalysed by shikimate kinase: H7849_06680.
6. Shikimate 3-phosphate <=> 5-O-(1-Carboxyvinyl)-3-phosphoshikimate. Phosphoenolpyruvate + Shikimate 3-phosphate <=> Orthophosphate + 5-O-(1-Carboxyvinyl)-3-phosphoshikimate (R03460, EC 2.5.1.19). Catalysed by 3-phosphoshikimate 1-carboxyvinyltransferase: aroA (H7849_09025).
7. 5-O-(1-Carboxyvinyl)-3-phosphoshikimate <=> Chorismate. 5-O-(1-Carboxyvinyl)-3-phosphoshikimate <=> Chorismate + Orthophosphate (R01714, EC 4.2.3.5). Catalysed by chorismate synthase: aroC (H7849_24510).

Ubiquinone biosynthesis, prokaryotes, chorismate (+ polyprenyl-PP) => ubiquinol (module M00117, partly present):
1. Chorismate <=> 4-Hydroxybenzoate. Reaction R01302. No gene is listed for this step.
2. 4-Hydroxybenzoate + all-trans-Polyprenyl diphosphate <=> 4-Hydroxy-3-polyprenylbenzoate. all-trans-Polyprenyl diphosphate + 4-Hydroxybenzoate <=> 4-Hydroxy-3-polyprenylbenzoate + Diphosphate (R05000, EC 2.5.1.39). Catalysed by 4-hydroxybenzoate polyprenyltransferase: H7849_06720, H7849_06865.
3. 4-Hydroxy-3-polyprenylbenzoate <=> 2-Polyprenylphenol. 2-Polyprenylphenol + CO2 <=> 4-Hydroxy-3-polyprenylbenzoate (R04985, EC 4.1.1.98). Catalysed by 4-hydroxy-3-polyprenylbenzoate decarboxylase: H7849_15450; flavin prenyltransferase: H7849_09460.
4. 2-Polyprenylphenol <=> 2-Polyprenyl-6-hydroxyphenol. Reaction R08768. No gene is listed for this step.
5. 2-Polyprenyl-6-hydroxyphenol <=> 2-Polyprenyl-6-methoxyphenol. 2-Polyprenyl-6-hydroxyphenol + S-Adenosyl-L-methionine <=> 2-Polyprenyl-6-methoxyphenol + S-Adenosyl-L-homocysteine (R08769, EC 2.1.1.222). Catalysed by 2-polyprenyl-6-hydroxyphenyl methylase / 3-demethylubiquinone-9 3-methyltransferase: H7849_16825.
6. 2-Polyprenyl-6-methoxyphenol <=> 2-Methoxy-6-all-trans-polyprenyl-1,4-benzoquinol. Reaction R12658. No gene is listed for this step.
7. 2-Methoxy-6-all-trans-polyprenyl-1,4-benzoquinol <=> 5-Methoxy-2-methyl-3-(all-trans-polyprenyl)benzene-1,4-diol. S-Adenosyl-L-methionine + 2-Methoxy-6-all-trans-polyprenyl-1,4-benzoquinol <=> S-Adenosyl-L-homocysteine + 5-Methoxy-2-methyl-3-(all-trans-polyprenyl)benzene-1,4-diol (R09737, EC 2.1.1.201). Catalysed by demethylmenaquinone methyltransferase / 2-methoxy-6-polyprenyl-1,4-benzoquinol methylase: H7849_24540.
8. 5-Methoxy-2-methyl-3-(all-trans-polyprenyl)benzene-1,4-diol <=> 3-Demethylubiquinol. Reaction R12067. No gene is listed for this step.
9. 3-Demethylubiquinol <=> Ubiquinol. S-Adenosyl-L-methionine + 3-Demethylubiquinol <=> S-Adenosyl-L-homocysteine + Ubiquinol (R12657, EC 2.1.1.64). Catalysed by 2-polyprenyl-6-hydroxyphenyl methylase / 3-demethylubiquinone-9 3-methyltransferase: H7849_16825.

Pantothenate biosynthesis, valine/L-aspartate => pantothenate (module M00119, partly present):
1. L-Valine <=> 3-Methyl-2-oxobutanoic acid. Reaction R01214 (H7849_16630), as in step 5 of module M00019.
2. 3-Methyl-2-oxobutanoic acid <=> 2-Dehydropantoate. 5,10-Methylenetetrahydrofolate + 3-Methyl-2-oxobutanoic acid + H2O <=> Tetrahydrofolate + 2-Dehydropantoate (R01226, EC 2.1.2.11). Catalysed by 3-methyl-2-oxobutanoate hydroxymethyltransferase: panB (H7849_18600).
3. 2-Dehydropantoate <=> (R)-Pantoate. (R)-Pantoate + NADP+ <=> 2-Dehydropantoate + NADPH + H+ (R02472, EC 1.1.1.169). Catalysed by 2-dehydropantoate 2-reductase: H7849_01575.
4. New starting compound: L-Aspartate <=> beta-Alanine. L-Aspartate <=> beta-Alanine + CO2 (R00489, EC 4.1.1.11, 4.1.1.15). Catalysed by glutamate decarboxylase: H7849_18550; tyrosine decarboxylase / aspartate 1-decarboxylase: H7849_22275.
